Tryptophan metabolism in Staphylococcus aureus M1521
Subsystem of AGORA2 Staphylococcus aureus M1521, a genome-scale metabolic model of Staphylococcus aureus M1521, version 2.01. It holds 9 reactions and 14 genes.

1. Acetyl Coenzyme A C-Acetyltransferase, EC 2.3.1.9
   2 Acetyl-CoA <-> Acetoacetyl-CoA + CoA  (cytosol)
   Genes: (UEE_RS04570 or UEE_RS16550 or UEE_RS17150) or (UEE_RS04570 or UEE_RS17150)

2. anthranilate synthase, EC 4.1.3.27
   chorismate + L-glutamine -> anthranilate + L-glutamate + H+ + Pyruvate  (cytosol)
   Genes: 1158499.3.879_1.peg or 1158499.3.880_2.peg

3. anthranilate phosphoribosyltransferase, EC 2.4.2.18
   anthranilate + 5-Phospho-alpha-D-ribose 1-diphosphate -> Diphosphate + N-(5-Phospho-D-ribosyl)anthranilate  (cytosol)
   Genes: 1158499.3.881_5.peg

4. phosphoribosylanthranilate isomerase, EC 5.3.1.24
   N-(5-Phospho-D-ribosyl)anthranilate <-> 1-(2-Carboxyphenylamino)-1-deoxy-D-ribulose 5-phosphate  (cytosol)
   Genes: 1158499.3.883_6.peg

5. indole-3-glycerol-phosphate synthase, EC 4.1.1.48
   1-(2-Carboxyphenylamino)-1-deoxy-D-ribulose 5-phosphate + H+ -> C-(3-Indolyl)-glycerol 3-phosphate + CO2 + H2O  (cytosol)
   Genes: 1158499.3.882_9.peg

6. tryptophan synthase (indoleglycerol phosphate), EC 4.2.1.20
   C-(3-Indolyl)-glycerol 3-phosphate + L-serine -> Glyceraldehyde 3-phosphate + H2O + L-tryptophan  (cytosol)
   Genes: 1158499.3.884_11.peg or 1158499.3.885_10.peg

7. (1S,2R)-1-C-(indol-3-yl)glycerol 3-phosphate, EC 4.2.1.20
   C-(3-Indolyl)-glycerol 3-phosphate <-> Glyceraldehyde 3-phosphate + Indole  (cytosol)
   Genes: UEE_RS08460 and UEE_RS08455

8. tryptophan synthase (indole), EC 4.2.1.122, 4.2.1.20
   Indole + L-serine -> H2O + L-tryptophan  (cytosol)
   Genes: UEE_RS08460 and UEE_RS08455

9. anthranilate synthase 2, EC 4.1.3.27
   chorismate + Ammonium -> anthranilate + H2O + H+ + Pyruvate  (cytosol)
   Genes: UEE_RS08435 and UEE_RS08430